aromatic biogenic amine degradation (bacteria) in an organism or community that the file does not name
Subsystem of L_lactis_310 (DriesClose/Validation-PaRMMoSaHN), a genome-scale metabolic model of an organism or community that the file does not name. It holds 42 reactions and 2 genes.

- H2O + NADP + 2,5-Dioxopentanoate ⇌ 2 H+ + 2-Oxoglutarate + NADPH in the cytosol. 2,5-dioxopentanoate:NADP+ 5-oxidoreductase (EC 1.2.1.3, 1.1.1.70), encoded by MAHDIM_12250. KEGG R00264; MetaNetX MNXR106443.
- H2O + NAD + Acetaldehyde → 2 H+ + NADH + Acetate in the cytosol. Acetaldehyde:NAD+ oxidoreductase (EC 1.2.1.3, 1.1.1.70), encoded by MAHDIM_12250. KEGG R00710; MetaNetX MNXR95749.
- 2 H+ + NADH + beta-Alanine ⇌ H2O + NAD + 3-Aminopropanal in the cytosol. 3-aminopropanal:NAD+ oxidoreductase (EC 1.2.1.3, 1.1.1.70), encoded by MAHDIM_12250. KEGG R00904; MetaNetX MNXR95748.
- H2O + NAD + D-Glyceraldehyde → 2 H+ + NADH + Glycerate in the cytosol. D-Glyceraldehyde:NAD+ oxidoreductase (EC 1.2.1.3, 1.1.1.70), encoded by MAHDIM_12250. KEGG R01752; MetaNetX MNXR100310.
- H2O + NADP + 4-Aminobutanal → 2 H+ + NADPH + GABA in the cytosol. 4-Aminobutyraldehyde:NAD+ oxidoreductase (EC 1.2.1.3, 1.1.1.70), encoded by MAHDIM_12250. KEGG R01986; MetaNetX MNXR94991.
- H2O + O2 + Tryptamine → NH3 + H2O2 + Indoleacetaldehyde in the cytosol. Tryptamine:oxygen oxidoreductase(deaminating)(flavin-containing) (EC 1.4.3.4, 1.4.3.9), encoded by MAHDIM_01715. KEGG R02173; MetaNetX MNXR104952.
- H2O + NAD + Indoleacetaldehyde ⇌ 2 H+ + NADH + Indoleacetate in the cytosol. Indole-3-acetaldehyde:NAD+ oxidoreductase (EC 1.2.1.3, 1.1.1.70), encoded by MAHDIM_12250. KEGG R02678; MetaNetX MNXR95744.
- H2O + O2 + Tyramine → NH3 + H2O2 + 4-Hydroxyphenylacetaldehyde in the cytosol. Tyramine:oxygen oxidoreductase(deaminating)(flavin-containing) (EC 1.4.3.4, 1.4.3.9), encoded by MAHDIM_01715. KEGG R02382; MetaNetX MNXR104996.
- H2O + O2 + Aminoacetone → NH3 + H2O2 + 2-Oxopropanal in the cytosol. Aminoacetone:oxygen oxidoreductase(deaminating)(flavin-containing) (EC 1.4.3.4, 1.4.3.9), encoded by MAHDIM_01715. KEGG R02529; MetaNetX MNXR95149.
- H2O + NAD + 2-Oxopropanal → 2 H+ + Pyruvate + NADH in the cytosol. ALDEHYDE DEHYDROGENASE (EC 1.2.1.3, 1.1.1.70), encoded by MAHDIM_12250.
- H2O + O2 + Arterenol → NH3 + H2O2 + 3,4-Dihydroxymandelaldehyde in the cytosol. 4-[(1R)-2-Amino-1-hydroxyethyl]-1,2-benzenediol:oxygen oxidoreductase(deaminating)(flavin-containing) (EC 1.4.3.4, 1.4.3.9), encoded by MAHDIM_01715. KEGG R02532; MetaNetX MNXR94988.
- H2O + NAD + 3,4-Dihydroxymandelaldehyde ⇌ 2 H+ + NADH + Dihydroxymandelic acid in the cytosol. 3,4-Dihydroxymandelaldehyde:NAD+ oxidoreductase (EC 1.2.1.3, 1.1.1.70), encoded by MAHDIM_12250. KEGG R04882; MetaNetX MNXR109188.
- H2O + NAD + 4-Aminobutanal → 2 H+ + NADH + GABA in the cytosol. 4-aminobutanal:NAD+ 1-oxidoreductase (EC 1.2.1.3, 1.1.1.70), encoded by MAHDIM_12250. KEGG R02549; MetaNetX MNXR95191.
- H2O + O2 + Phenethylamine → NH3 + H2O2 + alpha-Tolualdehyde in the cytosol. Phenethylamine:oxygen oxidoreductase (deaminating) (EC 1.4.3.4, 1.4.3.9), encoded by MAHDIM_01715. KEGG R02613; MetaNetX MNXR102461.
- H2O + O2 + Serotonin → NH3 + H2O2 + 5-Hydroxyindoleacetaldehyde in the cytosol. 5-Hydroxytryptamine:oxygen oxidoreductase(deaminating)(flavin-containing) (EC 1.4.3.4, 1.4.3.9), encoded by MAHDIM_01715. KEGG R02908; MetaNetX MNXR95082.
- H2O + NAD + 5-Hydroxyindoleacetaldehyde ⇌ 2 H+ + NADH + 5-Hydroxyindoleacetate in the cytosol. 5-Hydroxyindoleacetaldehyde:NAD+ oxidoreductase (EC 1.2.1.3, 1.1.1.70), encoded by MAHDIM_12250. KEGG R04903; MetaNetX MNXR109205.
- H2O + O2 + L-Adrenaline → H2O2 + Methanamine + 3,4-Dihydroxymandelaldehyde in the cytosol. 4-[(1R)-1-Hydroxy-2-(methylamino)ethyl]-1,2-benzenediol:oxygen oxidoreductase(deaminating)(flavin-containing) (EC 1.4.3.4, 1.4.3.9), encoded by MAHDIM_01715. KEGG R02919; MetaNetX MNXR107825.
- H2O + NAD + 2-Propyn-1-al ⇌ 2 H+ + NADH + Propynoate in the cytosol. 2-Propyn-1-al:NAD+ oxidoreductase (EC 1.2.1.3, 1.1.1.70), encoded by MAHDIM_12250. KEGG R02940; MetaNetX MNXR107839.
- 2 H2O + NAD + Glucurone → 3 H+ + NADH + D-Glucarate in the cytosol. D-Glucuronolactone:NAD+ oxidoreductase (EC 1.2.1.3, 1.1.1.70), encoded by MAHDIM_12250. KEGG R02957; MetaNetX MNXR95753.
- H2O + NAD + 4-Trimethylammoniobutanal ⇌ 2 H+ + NADH + gamma-butyrobetaine in the cytosol. 4-Trimethylammoniobutanal:NAD+ 1-oxidoreductase (EC 1.2.1.3, 1.1.1.70), encoded by MAHDIM_12250. KEGG R03283; MetaNetX MNXR108074.
- H2O + NAD + 3-Oxo-2-methylpropanoate ⇌ 2 H+ + NADH + Methylmalonate in the cytosol. (S)-Methylmalonate semialdehyde:NAD+ oxidoreductase (EC 1.2.1.3, 1.1.1.70), encoded by MAHDIM_12250.
- H2O + O2 + N-Acetylputrescine → NH3 + H2O2 + N4-Acetylaminobutanal in the cytosol. N-Acetylputrescine:oxygen oxidoreductase(deaminating)(flavin-containing) (EC 1.4.3.4, 1.4.3.9), encoded by MAHDIM_01715. KEGG R04025; MetaNetX MNXR95900.
- H2O + NAD + N4-Acetylaminobutanal ⇌ 2 H+ + NADH + 4-Acetamidobutanoate in the cytosol. N4-Acetylaminobutanal:NAD+ oxidoreductase (EC 1.2.1.3, 1.1.1.70), encoded by MAHDIM_12250. KEGG R05050; MetaNetX MNXR101805.
- H2O + NAD + Imidazole acetaldehyde ⇌ 2 H+ + NADH + 4-Imidazoleacetate in the cytosol. Imidazole acetaldehyde:NAD+ oxidoreductase (EC 1.2.1.3, 1.1.1.70), encoded by MAHDIM_12250. KEGG R04065; MetaNetX MNXR95745.
- H2O + O2 + Dopamine → NH3 + H2O2 + Protocatechuatealdehyde in the cytosol. 4-(2-Aminoethyl)-1,2-benzenediol:oxygen oxidoreductase(deaminating)(flavin-containing) (EC 1.4.3.4, 1.4.3.9), encoded by MAHDIM_01715. KEGG R04300; MetaNetX MNXR94989.
- H2O + NAD + Protocatechuatealdehyde ⇌ 2 H+ + NADH + Homoprotocatechuate in the cytosol. 3,4-Dihydroxyphenylacetaldehyde:NAD+ oxidoreductase (EC 1.2.1.3, 1.1.1.70), encoded by MAHDIM_12250. KEGG R03300; MetaNetX MNXR94831.
- H2O + NAD + 3alpha,7alpha-Dihydroxy-5beta-cholestan-26-al ⇌ 2 H+ + NADH + 3alpha,7alpha-Dihydroxy-5beta-cholestanate in the cytosol. 3alpha,7alpha-Dihydroxy-5beta-cholestan-26-al:NAD+ oxidoreductase (EC 1.2.1.3, 1.1.1.70), encoded by MAHDIM_12250. KEGG R04506; MetaNetX MNXR108934.
- H2O + O2 + 3-Methylhistamine → NH3 + H2O2 + Methylimidazoleacetaldehyde in the cytosol. N-Methylhistamine:oxygen oxidoreductase (deaminating) (copper-containing) (EC 1.4.3.4, 1.4.3.9), encoded by MAHDIM_01715. KEGG R04674; MetaNetX MNXR109037.
- H2O + O2 + 3-Methoxytyramine → NH3 + H2O2 + 3-Methoxy-4-hydroxyphenylacetaldehyde in the cytosol. 3-Methoxytyramine:oxygen oxidoreductase (deaminating) (copper-containing) (EC 1.4.3.4, 1.4.3.9), encoded by MAHDIM_01715. KEGG R04890; MetaNetX MNXR94931.
- H2O + O2 + L-Normetanephrine → NH3 + H2O2 + 3-Methoxy-4-hydroxyphenylglycolaldehyde in the cytosol. L-Normetanephrine:oxygen oxidoreductase (deaminating) (copper-containing) (EC 1.4.3.4, 1.4.3.9), encoded by MAHDIM_01715. KEGG R04893; MetaNetX MNXR109198.
- H2O + NAD + 3-Methoxy-4-hydroxyphenylglycolaldehyde ⇌ 2 H+ + NADH + Vanillylmandelic acid in the cytosol. 3-Methoxy-4-hydroxyphenylglycolaldehyde:NAD+ oxidoreductase (EC 1.2.1.3, 1.1.1.70), encoded by MAHDIM_12250. KEGG R04891; MetaNetX MNXR109196.
- H2O + O2 + L-Metanephrine → H2O2 + Methanamine + 3-Methoxy-4-hydroxyphenylglycolaldehyde in the cytosol. L-Metanephrine:oxygen oxidoreductase (deaminating) (flavin-containing) (EC 1.4.3.4, 1.4.3.9), encoded by MAHDIM_01715. KEGG R04894; MetaNetX MNXR109199.
- O2 + 3-Hydroxykynurenamine → NH3 + H2O2 + Quinoline-4,8-diol in the cytosol. 3-Hydroxykynurenamine:oxygen oxidoreductase(deaminating)(flavin-containing) (EC 1.4.3.4, 1.4.3.9), encoded by MAHDIM_01715. KEGG R04907; MetaNetX MNXR94907.
- O2 + 5-Hydroxykynurenamine → NH3 + H2O2 + Quinoline-4,6-diol in the cytosol. 5-Hydroxykynurenamine:oxygen oxidoreductase(deaminating)(flavin-containing) (EC 1.4.3.4, 1.4.3.9), encoded by MAHDIM_01715.
- H2O + NAD + 2-Chloroethanal ⇌ 2 H+ + NADH + Chloroacetic acid in the cytosol. Chloroacetaldehyde:NAD+ oxidoreductase (EC 1.2.1.3, 1.1.1.70), encoded by MAHDIM_12250. KEGG R05286; MetaNetX MNXR109457.
- H2O + NAD + Perillaldehyde ⇌ 2 H+ + NADH + Perillic acid in the cytosol. Aldehyde:NAD+ oxidoreductase (EC 1.2.1.3, 1.1.1.70), encoded by MAHDIM_12250. KEGG R06366; MetaNetX MNXR110183.
- H2O + NAD + octanal ⇌ 2 H+ + NADH + octanoate in the cytosol. 1-octanal dehydrogenase (NAD+) (EC 1.2.1.3, 1.1.1.70), encoded by MAHDIM_12250. MetaNetX MNXR95760.
- H2O + NAD + 1-Octanal ⇌ 2 H+ + NADH + octanoate in the cytosol. fatty aldehyde dehydrogenase (EC 1.2.1.3, 1.1.1.70), encoded by MAHDIM_12250.
- H2O + O2 + Didemethylcitalopram → NH3 + H2O2 + Citalopram aldehyde in the cytosol. didemethylcitalopram:oxygen oxidoreductase(deaminating)(flavin-containing) (EC 1.4.3.4, 1.4.3.9), encoded by MAHDIM_01715. KEGG R08348; MetaNetX MNXR97217.
- H2O + O2 + Citalopram → H2O2 + Citalopram aldehyde + (CH3)2NH in the cytosol. Citalopram:oxygen oxidoreductase(deaminating)(flavin-containing) (EC 1.4.3.4, 1.4.3.9), encoded by MAHDIM_01715. KEGG R08346; MetaNetX MNXR111897.
- H2O + O2 + Demethylcitalopram → H2O2 + Methanamine + Citalopram aldehyde in the cytosol. Demethylcitalopram:oxygen oxidoreductase(deaminating)(flavin-containing) (EC 1.4.3.4, 1.4.3.9), encoded by MAHDIM_01715. KEGG R08347; MetaNetX MNXR111898.
- H2O + NAD + 3-Butyn-1-al ⇌ 2 H+ + NADH + 3-Butynoate in the cytosol. 3-Butyn-1-al:NAD+ oxidoreductase (EC 1.2.1.3, 1.1.1.70), encoded by MAHDIM_12250.

Genes: MAHDIM_12250, MAHDIM_01715